One subsystem of Gut microbiome atlas model msp_0977, a genome-scale metabolic model of Flavonifractor sp. 2789STDY5834895 & sp. 2789STDY5834937 /  [Clostridium] sp. 2789STDY5608878 (metagenomic species pangenome msp_0977): 3 reactions.
The model file names no subsystems; reactions are grouped by the subsystem or pathway that their identifiers have in BiGG, VMH, KEGG or MetaCyc, so a group may be only a fragment of its pathway.

- H2O + GSH <=> L-Glutamate + Cys-Gly in the cytosol. glutathione hydralase (periplasmic) (EC 2.3.2.2, 3.4.11.4), no gene assigned.
- H2O + Cys-Gly <=> Glycine + L-Cysteine in the cytosol. membrane alanyl aminopeptidase (EC 3.4.11.2, 3.4.11.1, 3.4.11.23, 3.4.13.3), no gene assigned.
- GSH + L-Amino acid <=> Cys-Gly + (5-L-Glutamyl)-L-amino acid in the cytosol. (5-Glutamyl)-peptide:amino-acid 5-glutamyltransferase (EC 2.3.2.2), no gene assigned.

Subsystem: Glutathione metabolism